Microbial metabolism in diverse environments - Shewanella polaris (part 2 of 2)
KEGG pathway spol01120
Organism: Shewanella polaris (Prokaryotes > Bacteria > other Gammaproteobacteria > Shewanella)
Genes are placed on KEGG's reference pathway by orthology. The organism may not use every step.

Further reactions
* 4-Aminobutanoate <=> Succinate semialdehyde. 4-Aminobutanoate + 2-Oxoglutarate <=> Succinate semialdehyde + L-Glutamate (R01648, EC 2.6.1.19). Catalysed by 4-aminobutyrate aminotransferase / (S)-3-amino-2-methylpropionate transaminase / 5-aminovalerate transaminase: gabT.
* L-Glutamate <=> L-Glutamyl-tRNA(Glu). tRNA(Glu) + L-Glutamate + ATP <=> L-Glutamyl-tRNA(Glu) + Diphosphate + AMP (R05578, EC 6.1.1.17). Catalysed by glutamyl-tRNA synthetase: gltX (FH971_06250).
* L-Glutamyl-tRNA(Glu) <=> (S)-4-Amino-5-oxopentanoate. L-Glutamyl-tRNA(Glu) + NADPH + H+ <=> (S)-4-Amino-5-oxopentanoate + tRNA(Glu) + NADP+ (R04109, EC 1.2.1.70). Catalysed by glutamyl-tRNA reductase: hemA (FH971_03945).
* (S)-4-Amino-5-oxopentanoate <=> 5-Aminolevulinate. 5-Aminolevulinate <=> (S)-4-Amino-5-oxopentanoate (R02272, EC 5.4.3.8). Catalysed by glutamate-1-semialdehyde 2,1-aminomutase: hemL (FH971_04880).
* 5-Aminolevulinate <=> Porphobilinogen. 2 5-Aminolevulinate <=> Porphobilinogen + 2 H2O (R00036, EC 4.2.1.24). Catalysed by porphobilinogen synthase: hemB (FH971_02230), hemB (FH971_03570).
* Porphobilinogen <=> Hydroxymethylbilane. 4 Porphobilinogen + H2O <=> Hydroxymethylbilane + 4 Ammonia (R00084, EC 2.5.1.61). Catalysed by hydroxymethylbilane synthase: hemC (FH971_02115).
* Uroporphyrinogen III <=> Precorrin 2. 2 S-Adenosyl-L-methionine + Uroporphyrinogen III <=> 2 S-Adenosyl-L-homocysteine + Precorrin 2 (R03194, EC 2.1.1.107). Catalysed by uroporphyrin-III C-methyltransferase: cobA (FH971_03395), cobA (FH971_12035); uroporphyrin-III C-methyltransferase: FH971_02105.
* Isocitrate <=> Glyoxylate. Isocitrate <=> Succinate + Glyoxylate (R00479, EC 4.1.3.1). Catalysed by isocitrate/methylisocitrate lyase: FH971_03640, aceA.
* Isocitrate <=> 2-Oxoglutarate. Isocitrate + NAD+ <=> 2-Oxoglutarate + CO2 + NADH + H+ (R00709, EC 1.1.1.41). Catalysed by isocitrate dehydrogenase (NAD+): FH971_05940.
* 3-Phospho-D-glycerate <=> 3-Phosphonooxypyruvate. 3-Phospho-D-glycerate + NAD+ <=> 3-Phosphonooxypyruvate + NADH + H+ (R01513, EC 1.1.1.95). Catalysed by D-3-phosphoglycerate dehydrogenase / 2-oxoglutarate reductase: serA (FH971_02720).
* D-Fructose 6-phosphate <=> D-Erythrose 4-phosphate. D-Fructose 6-phosphate + Orthophosphate <=> Acetyl phosphate + D-Erythrose 4-phosphate + H2O (R00761, EC 4.1.2.22). Catalysed by xylulose-5-phosphate/fructose-6-phosphate phosphoketolase: FH971_05295.
* D-Ribose 5-phosphate <=> 5-Phospho-alpha-D-ribose 1-diphosphate. ATP + D-Ribose 5-phosphate <=> AMP + 5-Phospho-alpha-D-ribose 1-diphosphate (R01049, EC 2.7.6.1). Catalysed by ribose-phosphate pyrophosphokinase: FH971_03930.
* Glutaconyl-1-CoA <=> Crotonoyl-CoA. Glutaconyl-1-CoA <=> Crotonoyl-CoA + CO2 (R03028, EC 1.3.8.6, 7.2.4.5). Catalysed by carboxybiotin decarboxylase: FH971_14715.
* L-Serine <=> O-Acetyl-L-serine. L-Serine + Acetyl-CoA <=> O-Acetyl-L-serine + CoA (R00586, EC 2.3.1.30). Catalysed by serine O-acetyltransferase: cysE (FH971_07680).
* Hydrogen sulfide + O-Acetyl-L-serine <=> Acetate + L-Cysteine. O-Acetyl-L-serine + Hydrogen sulfide <=> L-Cysteine + Acetate (R00897, EC 2.5.1.47). Catalysed by cysteine synthase: cysK (FH971_07415), FH971_10575.
* L-Serine <=> 5,10-Methylenetetrahydromethanopterin. L-Serine + 5,6,7,8-Tetrahydromethanopterin <=> 5,10-Methylenetetrahydromethanopterin + Glycine + H2O (R09099, EC 2.1.2.1). Catalysed by glycine hydroxymethyltransferase: FH971_14915.
* 2-Phospho-D-glycerate <=> 3-Phospho-D-glycerate (R01518, EC 5.4.2.12). Catalysed by 2,3-bisphosphoglycerate-independent phosphoglycerate mutase: FH971_19635.
* alpha-D-Glucose 6-phosphate <=> beta-D-Fructose 6-phosphate (R02740, EC 5.3.1.9). Catalysed by glucose-6-phosphate isomerase: FH971_05280.
* Homogentisate <=> 4-Maleylacetoacetate. Homogentisate + Oxygen <=> 4-Maleylacetoacetate (R02519, EC 1.13.11.5). Catalysed by homogentisate 1,2-dioxygenase: FH971_11615.
* 4-Maleylacetoacetate <=> 4-Fumarylacetoacetate (R03181, EC 5.2.1.2). Catalysed by maleylacetoacetate isomerase: maiA (FH971_13010).
* 4-Hydroxybenzoate <=> Phenol. 4-Hydroxybenzoate <=> Phenol + CO2 (R01238, EC 4.1.1.61). Catalysed by flavin prenyltransferase: FH971_03015.
* Formate <=> CO2. Formate + NAD+ <=> H+ + CO2 + NADH (R00519, EC 1.17.1.9). Catalysed by formate dehydrogenase major subunit: FH971_00305, FH971_00350, FH971_16025; formate dehydrogenase iron-sulfur subunit: FH971_00310, FH971_00355; formate dehydrogenase subunit gamma: FH971_00315, FH971_00360.
* S-(Hydroxymethyl)glutathione <=> S-Formylglutathione. S-(Hydroxymethyl)glutathione + NAD+ <=> S-Formylglutathione + NADH + H+ (R06983, EC 1.1.1.284). Catalysed by S-(hydroxymethyl)glutathione dehydrogenase / alcohol dehydrogenase: FH971_20315.
* S-Formylglutathione <=> Formate. S-Formylglutathione + H2O <=> Formate + Glutathione (R00527, EC 3.1.2.12). Catalysed by S-formylglutathione hydrolase: fghA (FH971_20310).
* D-Gluconic acid <=> 2-Keto-D-gluconic acid. D-Gluconic acid + FAD <=> 2-Keto-D-gluconic acid + FADH2 (R01741, EC 1.1.99.3). Catalysed by gluconate 2-dehydrogenase alpha chain: FH971_11665; gluconate 2-dehydrogenase gamma chain: FH971_11660.
* L-Aspartate 4-semialdehyde <=> (2S,4S)-4-Hydroxy-2,3,4,5-tetrahydrodipicolinate. L-Aspartate 4-semialdehyde + Pyruvate <=> (2S,4S)-4-Hydroxy-2,3,4,5-tetrahydrodipicolinate + H2O (R10147, EC 4.3.3.7). Catalysed by 4-hydroxy-tetrahydrodipicolinate synthase: FH971_10660.
* 3-Hydroxypimeloyl-CoA <=> 3-Oxopimeloyl-CoA. 3-Hydroxypimeloyl-CoA + NAD+ <=> 3-Oxopimeloyl-CoA + NADH + H+ (R05305, EC 1.1.1.35). Catalysed by 3-hydroxyacyl-CoA dehydrogenase / enoyl-CoA hydratase / 3-hydroxybutyryl-CoA epimerase: fadJ; 3-hydroxyacyl-CoA dehydrogenase / enoyl-CoA hydratase / 3-hydroxybutyryl-CoA epimerase / enoyl-CoA isomerase: fadB.
* 3-Oxopimeloyl-CoA <=> Glutaryl-CoA. 3-Oxopimeloyl-CoA + CoA <=> Glutaryl-CoA + Acetyl-CoA (R05586, EC 2.3.1.16). Catalysed by acetyl-CoA acyltransferase: fadA, fadI.
* Ammonia <=> L-Glutamine. ATP + L-Glutamate + Ammonia <=> ADP + Orthophosphate + L-Glutamine (R00253, EC 6.3.1.2). Catalysed by glutamine synthetase: FH971_01465, FH971_04740.
* Acrylic acid <=> Acrylamide. Acrylic acid + Ammonia <=> Acrylamide + H2O (R05551, EC 3.5.1.4). Catalysed by amidase: FH971_08215.
* 3'-Phosphoadenylyl sulfate <=> Adenylyl sulfate. 3'-Phosphoadenylyl sulfate + H2O <=> Adenylyl sulfate + Orthophosphate (R00508, EC 3.1.3.7). Catalysed by 3'(2'), 5'-bisphosphate nucleotidase: cysQ (FH971_13070), cysQ (FH971_19070).
* O-Succinyl-L-homoserine + Hydrogen sulfide <=> L-Homocysteine + Succinate (R01288, EC 2.5.1.48). Catalysed by cystathionine gamma-synthase: metB (FH971_17885).
* Hydrogen sulfide <=> Polysulfide. n Hydrogen sulfide + n Quinone <=> Polysulfide + n Hydroquinone (R10152, EC 1.8.5.4). Catalysed by sulfide:quinone oxidoreductase: FH971_10165.
* Thiosulfate <=> Sulfite. Thiosulfate + Cyanide ion <=> Sulfite + Thiocyanate (R01931, EC 2.8.1.1). Catalysed by thiosulfate/3-mercaptopyruvate sulfurtransferase: FH971_04690; thiosulfate sulfurtransferase: glpE (FH971_19875); thiosulfate sulfurtransferase: FH971_06405.
* Thiosulfate <=> Hydrogen sulfide. Thiosulfate + Menaquinol <=> Sulfite + Hydrogen sulfide + Menaquinone (R10149, EC 1.8.5.5). Catalysed by thiosulfate reductase / polysulfide reductase chain A: phsA (FH971_10120).
* D-Glucose 1-phosphate <=> UDP-glucose. UTP + D-Glucose 1-phosphate <=> Diphosphate + UDP-glucose (R00289, EC 2.7.7.9). Catalysed by UTP--glucose-1-phosphate uridylyltransferase: galU (FH971_05685), galU (FH971_12715).
* UDP-glucose <=> UDP-glucuronate. UDP-glucose + H2O + 2 NAD+ <=> UDP-glucuronate + 2 NADH + 2 H+ (R00286, EC 1.1.1.22). Catalysed by UDPglucose 6-dehydrogenase: FH971_05675.
* O-Phospho-L-serine <=> L-Serine. O-Phospho-L-serine + H2O <=> L-Serine + Orthophosphate (R00582, EC 3.1.3.3). Catalysed by phosphoserine phosphatase: serB (FH971_15015).
* (R)-Lactate <=> Pyruvate. (R)-Lactate + NAD+ <=> Pyruvate + NADH + H+ (R00704, EC 1.1.1.28). Catalysed by D-lactate dehydrogenase: FH971_02485.
* Ethanol <=> Acetaldehyde. Ethanol + NAD+ <=> Acetaldehyde + NADH + H+ (R00754, EC 1.1.1.1). Catalysed by S-(hydroxymethyl)glutathione dehydrogenase / alcohol dehydrogenase: FH971_20315; acetaldehyde dehydrogenase / alcohol dehydrogenase: adhE; alcohol dehydrogenase: yiaY (FH971_05845).
* D-Fructose 1-phosphate <=> Glycerone phosphate. D-Fructose 1-phosphate <=> Glycerone phosphate + D-Glyceraldehyde (R02568, EC 4.1.2.13). Catalysed by fructose-bisphosphate aldolase, class II: FH971_16655.
* alpha-D-Glucose <=> beta-D-Glucose (R01602, EC 5.1.3.3). Catalysed by aldose 1-epimerase: FH971_18425.
* D-Glucose 1-phosphate <=> alpha-D-Glucose 6-phosphate (R00959, EC 5.4.2.2). Catalysed by phosphoglucomutase: FH971_10395.
* Butanal <=> Butanoyl-CoA. Butanal + CoA + NAD+ <=> Butanoyl-CoA + NADH + H+ (R01172, EC 1.2.1.10). Catalysed by acetaldehyde dehydrogenase / alcohol dehydrogenase: adhE.
* Butanoyl-CoA <=> Crotonoyl-CoA. Butanoyl-CoA + NAD+ <=> Crotonoyl-CoA + NADH + H+ (R01171, EC 1.3.1.44). Catalysed by enoyl-[acyl-carrier protein] reductase / trans-2-enoyl-CoA reductase (NAD+): FH971_06930.
* Cholesterol <=> Cholest-4-en-3-one. Cholesterol + Oxygen <=> Cholest-4-en-3-one + Hydrogen peroxide (R01459, EC 1.1.3.6). Catalysed by cholesterol oxidase: FH971_13565.
* Pyridoxamine <=> Pyridoxal. Pyridoxamine + H2O + Oxygen <=> Pyridoxal + Ammonia + Hydrogen peroxide (R01710, EC 1.4.3.5). Catalysed by pyridoxamine 5'-phosphate oxidase: pdxH (FH971_08395).
* Pyridoxine <=> Pyridoxal. Pyridoxine + Oxygen <=> Pyridoxal + Hydrogen peroxide (R01711, EC 1.4.3.5). Catalysed by pyridoxamine 5'-phosphate oxidase: pdxH.
* L-Homoserine <=> O-Phospho-L-homoserine. ATP + L-Homoserine <=> ADP + O-Phospho-L-homoserine (R01771, EC 2.7.1.39). Catalysed by homoserine kinase: thrB (FH971_05260).
* O-Phospho-L-homoserine <=> L-Threonine. O-Phospho-L-homoserine + H2O <=> L-Threonine + Orthophosphate (R01466, EC 4.2.3.1). Catalysed by threonine synthase: thrC (FH971_05265).
* L-Threonine <=> Glycine. L-Threonine <=> Glycine + Acetaldehyde (R00751, EC 4.1.2.48). Catalysed by threonine aldolase: ltaE (FH971_05830).
* L-Homoserine <=> L-Aspartate 4-semialdehyde. L-Homoserine + NAD+ <=> L-Aspartate 4-semialdehyde + NADH + H+ (R01773, EC 1.1.1.3). Catalysed by bifunctional aspartokinase / homoserine dehydrogenase 1: thrA; bifunctional aspartokinase / homoserine dehydrogenase 2: FH971_17880.
* L-Homoserine <=> L-Aspartate 4-semialdehyde. L-Homoserine + NADP+ <=> L-Aspartate 4-semialdehyde + NADPH + H+ (R01775, EC 1.1.1.3). Catalysed by bifunctional aspartokinase / homoserine dehydrogenase 1: thrA; bifunctional aspartokinase / homoserine dehydrogenase 2: FH971_17880.
* L-Homoserine <=> O-Succinyl-L-homoserine. Succinyl-CoA + L-Homoserine <=> CoA + O-Succinyl-L-homoserine (R01777, EC 2.3.1.46). Catalysed by homoserine O-succinyltransferase/O-acetyltransferase: metA (FH971_12990).
* N-Succinyl-LL-2,6-diaminoheptanedioate <=> LL-2,6-Diaminoheptanedioate. N-Succinyl-LL-2,6-diaminoheptanedioate + H2O <=> Succinate + LL-2,6-Diaminoheptanedioate (R02734, EC 3.5.1.18). Catalysed by succinyl-diaminopimelate desuccinylase: dapE (FH971_08685).
* LL-2,6-Diaminoheptanedioate <=> meso-2,6-Diaminoheptanedioate (R02735, EC 5.1.1.7). Catalysed by diaminopimelate epimerase: dapF (FH971_02140).
* meso-2,6-Diaminoheptanedioate <=> L-Lysine. meso-2,6-Diaminoheptanedioate <=> L-Lysine + CO2 (R00451, EC 4.1.1.20). Catalysed by diaminopimelate decarboxylase: lysA (FH971_02135).
* 2-Carboxy-2,5-dihydro-5-oxofuran-2-acetate <=> 2-Oxo-2,3-dihydrofuran-5-acetate. 2-Carboxy-2,5-dihydro-5-oxofuran-2-acetate <=> 2-Oxo-2,3-dihydrofuran-5-acetate + CO2 (R03470, EC 4.1.1.44). Catalysed by 4-carboxymuconolactone decarboxylase: FH971_20145.
* 3-Hydroxy-3-(4-methylpent-3-en-1-yl)glutaryl-CoA <=> 7-Methyl-3-oxo-6-octenoyl-CoA. 3-Hydroxy-3-(4-methylpent-3-en-1-yl)glutaryl-CoA <=> 7-Methyl-3-oxo-6-octenoyl-CoA + Acetate (R08090, EC 4.1.3.4). Catalysed by hydroxymethylglutaryl-CoA lyase: FH971_06105.
* 7-Methyl-3-oxo-6-octenoyl-CoA <=> 5-Methylhex-4-enoyl-CoA + Acetyl-CoA. 7-Methyl-3-oxo-6-octenoyl-CoA + CoA <=> 5-Methylhex-4-enoyl-CoA + Acetyl-CoA (R08091, EC 2.3.1.16). Catalysed by acetyl-CoA acyltransferase: fadA, fadI.
* (2E)-5-Methylhexa-2,4-dienoyl-CoA <=> 3-Hydroxy-5-methylhex-4-enoyl-CoA. (2E)-5-Methylhexa-2,4-dienoyl-CoA + H2O <=> 3-Hydroxy-5-methylhex-4-enoyl-CoA (R08093, EC 4.2.1.17). Catalysed by 3-hydroxyacyl-CoA dehydrogenase / enoyl-CoA hydratase / 3-hydroxybutyryl-CoA epimerase: fadJ; 3-hydroxyacyl-CoA dehydrogenase / enoyl-CoA hydratase / 3-hydroxybutyryl-CoA epimerase / enoyl-CoA isomerase: fadB.
* 3-Hydroxy-5-methylhex-4-enoyl-CoA <=> 5-Methyl-3-oxo-4-hexenoyl-CoA. 3-Hydroxy-5-methylhex-4-enoyl-CoA + NAD+ <=> 5-Methyl-3-oxo-4-hexenoyl-CoA + NADH + H+ (R08094, EC 1.1.1.35). Catalysed by 3-hydroxyacyl-CoA dehydrogenase / enoyl-CoA hydratase / 3-hydroxybutyryl-CoA epimerase: fadJ; 3-hydroxyacyl-CoA dehydrogenase / enoyl-CoA hydratase / 3-hydroxybutyryl-CoA epimerase / enoyl-CoA isomerase: fadB.
* 5-Methyl-3-oxo-4-hexenoyl-CoA <=> 3-Methylcrotonyl-CoA. 5-Methyl-3-oxo-4-hexenoyl-CoA + CoA <=> 3-Methylcrotonyl-CoA + Acetyl-CoA (R08095, EC 2.3.1.16). Catalysed by acetyl-CoA acyltransferase: fadA, fadI.
* O-Phospho-L-serine <=> 3-Phosphonooxypyruvate. O-Phospho-L-serine + 2-Oxoglutarate <=> 3-Phosphonooxypyruvate + L-Glutamate (R04173, EC 2.6.1.52). Catalysed by phosphoserine aminotransferase: serC (FH971_09300).
* 2,3,4,5-Tetrahydrodipicolinate <=> (2S,4S)-4-Hydroxy-2,3,4,5-tetrahydrodipicolinate. 2,3,4,5-Tetrahydrodipicolinate + NAD+ + H2O <=> (2S,4S)-4-Hydroxy-2,3,4,5-tetrahydrodipicolinate + NADH + H+ (R04198, EC 1.17.1.8). Catalysed by 4-hydroxy-tetrahydrodipicolinate reductase: dapB (FH971_15185).
* 2,3,4,5-Tetrahydrodipicolinate <=> (2S,4S)-4-Hydroxy-2,3,4,5-tetrahydrodipicolinate. 2,3,4,5-Tetrahydrodipicolinate + NADP+ + H2O <=> (2S,4S)-4-Hydroxy-2,3,4,5-tetrahydrodipicolinate + NADPH + H+ (R04199, EC 1.17.1.8). Catalysed by 4-hydroxy-tetrahydrodipicolinate reductase: dapB.
* Protoanemonin <=> cis-Acetylacrylate. Protoanemonin + H2O <=> cis-Acetylacrylate (R05510, EC 3.1.1.45). Catalysed by carboxymethylenebutenolidase: FH971_02490, FH971_09595.
* 2,3,4,5-Tetrahydrodipicolinate <=> N-Succinyl-2-L-amino-6-oxoheptanedioate. Succinyl-CoA + 2,3,4,5-Tetrahydrodipicolinate + H2O <=> CoA + N-Succinyl-2-L-amino-6-oxoheptanedioate (R04365, EC 2.3.1.117). Catalysed by 2,3,4,5-tetrahydropyridine-2,6-dicarboxylate N-succinyltransferase: dapD (FH971_13330).
* N-Succinyl-LL-2,6-diaminoheptanedioate <=> N-Succinyl-2-L-amino-6-oxoheptanedioate. N-Succinyl-LL-2,6-diaminoheptanedioate + 2-Oxoglutarate <=> N-Succinyl-2-L-amino-6-oxoheptanedioate + L-Glutamate (R04475, EC 2.6.1.17). Catalysed by acetylornithine/N-succinyldiaminopimelate aminotransferase: FH971_17125.
* cis-4-Carboxymethylenebut-2-en-4-olide <=> 2-Maleylacetate. cis-4-Carboxymethylenebut-2-en-4-olide + H2O <=> 2-Maleylacetate (R03893, EC 3.1.1.45). Catalysed by carboxymethylenebutenolidase: FH971_02490, FH971_09595.
* 1,2-Dichloroethane <=> 2-Chloroethanol. 1,2-Dichloroethane + H2O <=> 2-Chloroethanol + Hydrochloric acid (R05284, EC 3.8.1.5). Catalysed by haloalkane dehalogenase: FH971_09680.
* Chloroacetic acid <=> Glycolate. Chloroacetic acid + H2O <=> Glycolate + Hydrochloric acid (R05287, EC 3.8.1.2). Catalysed by 2-haloacid dehalogenase: FH971_09230, FH971_19935.
* trans-1,3-Dichloropropene <=> trans-3-Chloro-2-propene-1-ol. trans-1,3-Dichloropropene + H2O <=> trans-3-Chloro-2-propene-1-ol + Hydrochloric acid (R05367, EC 3.8.1.5). Catalysed by haloalkane dehalogenase: FH971_09680.
* trans-3-Chloro-2-propene-1-ol <=> trans-3-Chloroallyl aldehyde. trans-3-Chloro-2-propene-1-ol + NAD+ <=> trans-3-Chloroallyl aldehyde + NADH + H+ (R05233, EC 1.1.1.1). Catalysed by S-(hydroxymethyl)glutathione dehydrogenase / alcohol dehydrogenase: FH971_20315; acetaldehyde dehydrogenase / alcohol dehydrogenase: adhE; alcohol dehydrogenase: yiaY.
* cis-1,3-Dichloropropene <=> cis-3-Chloro-2-propene-1-ol. cis-1,3-Dichloropropene + H2O <=> cis-3-Chloro-2-propene-1-ol + Hydrochloric acid (R05368, EC 3.8.1.5). Catalysed by haloalkane dehalogenase: FH971_09680.
* cis-3-Chloro-2-propene-1-ol <=> cis-3-Chloroallyl aldehyde. cis-3-Chloro-2-propene-1-ol + NAD+ <=> cis-3-Chloroallyl aldehyde + NADH + H+ (R05234, EC 1.1.1.1). Catalysed by S-(hydroxymethyl)glutathione dehydrogenase / alcohol dehydrogenase: FH971_20315; acetaldehyde dehydrogenase / alcohol dehydrogenase: adhE; alcohol dehydrogenase: yiaY.
* 1,3,4,6-Tetrachloro-1,4-cyclohexadiene <=> 2,4,5-Trichloro-2,5-cyclohexadiene-1-ol. 1,3,4,6-Tetrachloro-1,4-cyclohexadiene + H2O <=> 2,4,5-Trichloro-2,5-cyclohexadiene-1-ol + Hydrochloric acid (R05369, EC 3.8.1.5). Catalysed by haloalkane dehalogenase: FH971_09680.
* 2,4,5-Trichloro-2,5-cyclohexadiene-1-ol <=> 2,5-Dichloro-2,5-cyclohexadiene-1,4-diol. 2,4,5-Trichloro-2,5-cyclohexadiene-1-ol + H2O <=> 2,5-Dichloro-2,5-cyclohexadiene-1,4-diol + Hydrochloric acid (R05370, EC 3.8.1.5). Catalysed by haloalkane dehalogenase: FH971_09680.
* Benzoylacetyl-CoA <=> Benzoyl-CoA. Benzoylacetyl-CoA + CoA <=> Benzoyl-CoA + Acetyl-CoA (R05506, EC 2.3.1.16). Catalysed by acetyl-CoA acyltransferase: fadA, fadI.
* cis-2-Chloro-4-carboxymethylenebut-2-en-1,4-olide <=> 2-Chloromaleylacetate. cis-2-Chloro-4-carboxymethylenebut-2-en-1,4-olide + H2O <=> 2-Chloromaleylacetate (R05511, EC 3.1.1.45). Catalysed by carboxymethylenebutenolidase: FH971_02490, FH971_09595.
* trans-4-Carboxymethylenebut-2-en-4-olide <=> 2-Maleylacetate. trans-4-Carboxymethylenebut-2-en-4-olide + H2O <=> 2-Maleylacetate (R06838, EC 3.1.1.45). Catalysed by carboxymethylenebutenolidase: FH971_02490, FH971_09595.
* 2,5-Dichloro-carboxymethylenebut-2-en-4-olide <=> 2,5-Dichloro-4-oxohex-2-enedioate. 2,5-Dichloro-carboxymethylenebut-2-en-4-olide + H2O <=> 2,5-Dichloro-4-oxohex-2-enedioate (R06835, EC 3.1.1.45). Catalysed by carboxymethylenebutenolidase: FH971_02490, FH971_09595.
* 1-Hydroxymethylnaphthalene <=> 1-Naphthaldehyde. 1-Hydroxymethylnaphthalene + NAD+ <=> 1-Naphthaldehyde + NADH + H+ (R06917, EC 1.1.1.1). Catalysed by S-(hydroxymethyl)glutathione dehydrogenase / alcohol dehydrogenase: FH971_20315; acetaldehyde dehydrogenase / alcohol dehydrogenase: adhE; alcohol dehydrogenase: yiaY.
* (2-Naphthyl)methanol <=> 2-Naphthaldehyde. (2-Naphthyl)methanol + NAD+ <=> 2-Naphthaldehyde + NADH + H+ (R06927, EC 1.1.1.1). Catalysed by S-(hydroxymethyl)glutathione dehydrogenase / alcohol dehydrogenase: FH971_20315; acetaldehyde dehydrogenase / alcohol dehydrogenase: adhE; alcohol dehydrogenase: yiaY.
* 2-Phenylacetamide <=> Phenylacetic acid. 2-Phenylacetamide + H2O <=> Phenylacetic acid + Ammonia (R02540, EC 3.5.1.4). Catalysed by amidase: FH971_08215.
* beta-1,2,3,4,5,6-Hexachlorocyclohexane <=> beta-2,3,4,5,6-Pentachlorocyclohexanol. beta-1,2,3,4,5,6-Hexachlorocyclohexane + H2O <=> beta-2,3,4,5,6-Pentachlorocyclohexanol + Hydrochloric acid (R07669, EC 3.8.1.5). Catalysed by haloalkane dehalogenase: FH971_09680.
* beta-2,3,4,5,6-Pentachlorocyclohexanol <=> beta-2,3,5,6-Tetrachloro-1,4-cyclohexanediol. beta-2,3,4,5,6-Pentachlorocyclohexanol + H2O <=> beta-2,3,5,6-Tetrachloro-1,4-cyclohexanediol + Hydrochloric acid (R07670, EC 3.8.1.5). Catalysed by haloalkane dehalogenase: FH971_09680.
* Benzamide <=> Benzoate. Benzamide + H2O <=> Benzoate + Ammonia (R05590, EC 3.5.1.4). Catalysed by amidase: FH971_08215.
* Trinitrotoluene <=> 4-Hydroxylamino-2,6-dinitrotoluene. Trinitrotoluene + 2 NADPH + 2 H+ <=> 4-Hydroxylamino-2,6-dinitrotoluene + 2 NADP+ + H2O (R08014, EC 1.-.-.-). Catalysed by N-ethylmaleimide reductase: FH971_09930, FH971_10100, FH971_14600.
* Trinitrotoluene <=> 4-Hydroxylamino-2,6-dinitrotoluene. Trinitrotoluene + 2 NADH + 2 H+ <=> 4-Hydroxylamino-2,6-dinitrotoluene + 2 NAD+ + H2O (R08017, EC 1.-.-.-). Catalysed by N-ethylmaleimide reductase: FH971_09930, FH971_10100, FH971_14600.
* Trinitrotoluene <=> 2-Hydroxylamino-4,6-dinitrotoluene. Trinitrotoluene + 2 NADH + 2 H+ <=> 2-Hydroxylamino-4,6-dinitrotoluene + 2 NAD+ + H2O (R08042, EC 1.-.-.-). Catalysed by N-ethylmaleimide reductase: FH971_09930, FH971_10100, FH971_14600.
* 5-Fluoromuconolactone <=> 2-Maleylacetate. 5-Fluoromuconolactone + H2O <=> 2-Maleylacetate + Hydrofluoric acid (R08120, EC 3.1.1.45). Catalysed by carboxymethylenebutenolidase: FH971_02490, FH971_09595.
* 4-Fluoromuconolactone <=> 2-Maleylacetate. 4-Fluoromuconolactone + H2O <=> 2-Maleylacetate + Hydrofluoric acid (R08121, EC 3.1.1.45). Catalysed by carboxymethylenebutenolidase: FH971_02490, FH971_09595.
* 2,3,5-Trichlorodienelactone <=> 2,3,5-Trichloromaleylacetate. 2,3,5-Trichlorodienelactone + H2O <=> 2,3,5-Trichloromaleylacetate (R09136, EC 3.1.1.45). Catalysed by carboxymethylenebutenolidase: FH971_02490, FH971_09595.
* 3-Chloro-2-methyldienelactone <=> 3-Chloro-2-methylmaleylacetate. 3-Chloro-2-methyldienelactone + H2O <=> 3-Chloro-2-methylmaleylacetate (R09220, EC 3.1.1.45). Catalysed by carboxymethylenebutenolidase: FH971_02490, FH971_09595.
* 2-Chloro-5-methyl-cis-dienelactone <=> 2-Chloro-5-methylmaleylacetate. 2-Chloro-5-methyl-cis-dienelactone + H2O <=> 2-Chloro-5-methylmaleylacetate (R09222, EC 3.1.1.45). Catalysed by carboxymethylenebutenolidase: FH971_02490, FH971_09595.
* 3,24-Dioxocholest-4-en-26-oyl-CoA <=> 3-Oxochol-4-en-24-oyl-CoA. 3,24-Dioxocholest-4-en-26-oyl-CoA + CoA <=> 3-Oxochol-4-en-24-oyl-CoA + Propanoyl-CoA (R13467, EC 2.3.1.16). Catalysed by acetyl-CoA acyltransferase: fadA, fadI.
* 3,22-Dioxochol-4-en-24-oyl-CoA <=> 3-Oxopregnene-20-carboxyl-CoA. 3,22-Dioxochol-4-en-24-oyl-CoA + CoA <=> 3-Oxopregnene-20-carboxyl-CoA + Acetyl-CoA (R13471, EC 2.3.1.16). Catalysed by acetyl-CoA acyltransferase: fadA, fadI.
* 3-[(3aS,4S,5R,7aS)-5-Hydroxy-7a-methyl-1-oxooctahydro-1H-inden-4-yl]-3-oxopropanoyl-CoA <=> (3aS,4S,5R,7aS)-5-Hydroxy-7a-methyl-1-oxooctahydro-1H-indene-4-carboxyl-CoA + Acetyl-CoA. 3-[(3aS,4S,5R,7aS)-5-Hydroxy-7a-methyl-1-oxooctahydro-1H-inden-4-yl]-3-oxopropanoyl-CoA + CoA <=> (3aS,4S,5R,7aS)-5-Hydroxy-7a-methyl-1-oxooctahydro-1H-indene-4-carboxyl-CoA + Acetyl-CoA (R13479, EC 2.3.1.16). Catalysed by acetyl-CoA acyltransferase: fadA, fadI.
* 9-Carboxy-6-methyl-3,7-dioxononanoyl-CoA <=> 7-Carboxy-4-methyl-5-oxoheptanoyl-CoA. 9-Carboxy-6-methyl-3,7-dioxononanoyl-CoA + CoA <=> 7-Carboxy-4-methyl-5-oxoheptanoyl-CoA + Acetyl-CoA (R13483, EC 2.3.1.16). Catalysed by acetyl-CoA acyltransferase: fadA, fadI.

Other genes on the map
* fdx (FH971_07715): ISC system 2Fe-2S type ferredoxin [K04755]
* FH971_04065: cupin domain-containing protein [K26933; EC 4.2.99.25]

Modules complete in this genome
* Pentose phosphate pathway (Pentose phosphate cycle) (M00004)
* Pentose phosphate pathway, oxidative phase, glucose-6P => ribulose-5P (M00006)
* Pentose phosphate pathway, non-oxidative phase, fructose-6P => ribose-5P (M00007)
* Entner-Doudoroff pathway, glucose-6P => glyceraldehyde-3P + pyruvate (M00008)
* Assimilatory sulfate reduction, sulfate => H2S (M00176)
* Dissimilatory nitrate reduction, nitrate => ammonia (M00530)
* Phosphate acetyltransferase-acetate kinase pathway, acetyl-CoA => acetate (M00579)
* CAM (Crassulacean acid metabolism), dark (M00168)
* Methylcitrate cycle (M00982)
